Path2Models BMID000000141142: Ascorbate and aldarate metabolism
Organism: Corallococcus coralloides (strain ATCC 25202 / DSM 2259 / NBRC 100086 / M2)
1 reaction and 1 gene.
The model assigns no subsystems; reactions are grouped by the KEGG pathway of their KEGG reaction, so a group may be only a fragment of its pathway. Arrows are two-way because the pipeline did not curate directions.

1. UDP-glucose:NAD+ 6-oxidoreductase, EC 1.1.1.22
   H2O + UDP-D-glucose(2-) + 2 NAD(+) <=> 3 H(+) + 2 NADH(2-) + UDP-alpha-D-glucuronate(3-)  (intracellular)
   Genes: COCOR_00988